Arginine and proline metabolism in Francisella cf. novicida (strain 3523)
Subsystem of Path2Models BMID000000142587, a genome-scale metabolic model of Francisella cf. novicida (strain 3523). It holds 27 reactions and 17 genes.
The model assigns no subsystems; reactions are grouped by the KEGG pathway of their KEGG reaction, so a group may be only a fragment of its pathway. Arrows are two-way because the pipeline did not curate directions.

- H(+) + L-glutamine zwitterion + ADP + phosphate <=> NH4(+) + ATP + L-glutamate in the intracellular. L-Glutamate:ammonia ligase (ADP-forming) (EC 6.3.1.2), encoded by FN3523_0157 or FN3523_0156.
- H2O + NADP(+) + L-glutamate <=> H(+) + NH4(+) + 2-oxoglutarate + NADPH in the intracellular. L-Glutamate:NADP+ oxidoreductase (deaminating) (EC 1.4.1.13, 1.4.1.2, 1.4.1.3, 1.4.1.4), encoded by FN3523_1595 or FN3523_0375 or FN3523_1181 or FN3523_1792.
- 2-oxoglutarate + 4-hydroxy-L-glutamate(1-) <=> L-glutamate + D-4-hydroxy-2-oxoglutarate in the intracellular. L-erythro-4-hydroxyglutamate:2-oxoglutarate aminotransferase (EC 2.6.1.1, 2.6.1.23), encoded by FN3523_0375 or FN3523_1181 or FN3523_1792.
- pyruvate + glyoxylate <=> D-4-hydroxy-2-oxoglutarate in the intracellular. D-4-Hydroxy-2-oxoglutarate glyoxylate-lyase (EC 4.1.1.3, 4.1.2.14, 4.1.3.16), encoded by FN3523_0895.
- 4-hydroxy-L-glutamate(1-) + oxaloacetate <=> D-4-hydroxy-2-oxoglutarate + D-aspartate(1-) in the intracellular. D-Aspartate:2-oxoglutarate aminotransferase (EC 2.6.1.21), encoded by FN3523_0375 or FN3523_1181 or FN3523_1792.
- H2O + L-glutamine zwitterion <=> NH4(+) + L-glutamate in the intracellular. L-Glutamine amidohydrolase (EC 1.4.1.13, 1.4.7.1, 3.5.1.2, 3.5.1.38, 4.3.3.6, 6.3.5.4, 6.3.5.5), encoded by FN3523_0156 or FN3523_0157.
- 2 H2O + (S)-1-pyrroline-5-carboxylate + NAD(+) <=> H(+) + NADH(2-) + L-glutamate in the intracellular. (S)-1-pyrroline-5-carboxylate:NAD+ oxidoreductase (EC 1.5.1.-, 1.5.1.12), encoded by FN3523_1166.
- 2 H2O + (S)-1-pyrroline-5-carboxylate + NADP(+) <=> H(+) + NADPH + L-glutamate in the intracellular. (S)-1-pyrroline-5-carboxylate:NADP+ oxidoreductase (EC 1.5.1.12), encoded by FN3523_1166.
- H2O + L-glutamic 5-semialdehyde zwitterion + NAD(+) <=> 2 H(+) + NADH(2-) + L-glutamate in the intracellular. L-Glutamate 5-semialdehyde:NAD+ oxidoreductase (EC 1.5.1.12), encoded by FN3523_1166.
- H2O + NAD(+) + L-glutamate <=> H(+) + NADH(2-) + NH4(+) + 2-oxoglutarate in the intracellular. L-glutamate:NAD+ oxidoreductase (deaminating) (EC 1.4.1.2, 1.4.1.3, 1.4.1.4), encoded by FN3523_1595 or FN3523_0375 or FN3523_1181 or FN3523_1792.
- H(+) + H(+) + NADH(2-) + (S)-1-pyrroline-5-carboxylate <=> L-proline + NAD(+) in the intracellular. L-Proline:NAD+ 5-oxidoreductase (EC 1.5.1.2, 1.5.99.8), encoded by FN3523_1534 or FN3523_1166.
- H(+) + H(+) + NADH(2-) + 1-pyrroline-3-hydroxy-5-carboxylate <=> NAD(+) + trans-4-hydroxy-L-proline zwitterion in the intracellular. trans-4-Hydroxy-L-proline:NAD+ 5-oxidoreductase (EC 1.5.1.12, 1.5.1.2), encoded by FN3523_1534.
- H(+) + H(+) + NADPH + 1-pyrroline-3-hydroxy-5-carboxylate <=> NADP(+) + trans-4-hydroxy-L-proline zwitterion in the intracellular. trans-4-Hydroxy-L-proline:NADP+ 5-oxidoreductase (EC 1.5.1.12, 1.5.1.2), encoded by FN3523_1534.
- H(+) + FADH2 + 1-pyrroline-3-hydroxy-5-carboxylate <=> trans-4-hydroxy-L-proline zwitterion + FAD in the intracellular. trans-4-Hydroxy-L-proline:(acceptor) oxidoreductase (EC 1.5.-.-, 1.5.1.12, 1.5.99.8), encoded by FN3523_1534.
- 2 H(+) + (S)-1-pyrroline-5-carboxylate + NADPH <=> L-proline + NADP(+) in the intracellular. L-Proline:NADP+ 5-oxidoreductase (EC 1.5.1.2), encoded by FN3523_1534 or FN3523_1166.
- 2 H2O + NADP(+) + 1-pyrroline-3-hydroxy-5-carboxylate <=> H(+) + 4-hydroxy-L-glutamate(1-) + NADPH in the intracellular. L-1-Pyrroline-3-hydroxy-5-carboxylate:NADP+ oxidoreductase (EC 1.5.1.12), encoded by FN3523_1166.
- 2 H2O + NAD(+) + 1-pyrroline-3-hydroxy-5-carboxylate <=> H(+) + NADH(2-) + 4-hydroxy-L-glutamate(1-) in the intracellular. L-1-Pyrroline-3-hydroxy-5-carboxylate:NAD+ oxidoreductase (EC 1.5.1.-, 1.5.1.12), encoded by FN3523_1166.
- H2O + L-4-hydroxyglutamate semialdehyde + NAD(+) <=> 2 H(+) + NADH(2-) + 4-hydroxy-L-glutamate(1-) in the intracellular. L-erythro-4-Hydroxyglutamate:NAD+ oxidoreductase (EC 1.5.1.12, 1.5.99.8), encoded by FN3523_1166.
- H(+) + AH2 + (S)-1-pyrroline-5-carboxylate <=> L-proline + an oxidized electron acceptor in the intracellular. L-proline:(acceptor) oxidoreductase (EC 1.5.99.8), encoded by FN3523_1166 or FN3523_1534.
- H2O + a peptide <=> L-proline + a peptide in the intracellular. R00135 (EC 3.4.11.5), encoded by FN3523_1798.
- L-ornithinium(1+) <=> L-proline + NH4(+) in the intracellular. L-ornithine ammonia-lyase (cyclizing; L-proline-forming) (EC 4.3.1.12), encoded by FN3523_0709 or FN3523_1510.
- H2O + agmatinium(2+) <=> N-carbamoylputrescinium(1+) + NH4(+) in the intracellular. Agmatine iminohydrolase (EC 3.5.3.12), encoded by FN3523_0492.
- 2 H(+) + N-carbamoylputrescinium(1+) + H2O <=> putrescine + CO(2) + NH4(+) in the intracellular. N-Carbamoylputrescine amidohydrolase (EC 3.5.1.53), encoded by FN3523_0493.
- H(+) + S-adenosyl-L-methionine <=> CO(2) + S-adenosylmethioninaminium in the intracellular. S-adenosyl-L-methionine carboxy-lyase [(5-deoxy-5-adenosyl)(3-aminopropyl)methylsulfonium-forming] (EC 4.1.1.50), encoded by FN3523_0489.
- H(+) + spermidine(3+) + 5'-S-methyl-5'-thioadenosine <=> putrescine + S-adenosylmethioninaminium in the intracellular. S-adenosylmethioninamine:putrescine 3-aminopropyltransferase (EC 2.5.1.16), encoded by FN3523_0490.
- H(+) + 5'-S-methyl-5'-thioadenosine + spermine(4+) <=> spermidine(3+) + S-adenosylmethioninaminium in the intracellular. S-adenosylmethioninamine:spermidine 3-aminopropyltransferase (EC 2.5.1.16, 2.5.1.22), encoded by FN3523_0490.
- H(+) + L-argininium(1+) <=> CO(2) + agmatinium(2+) in the intracellular. L-arginine carboxy-lyase (agmatine-forming) (EC 4.1.1.19), encoded by FN3523_0491.

Genes: FN3523_1595, FN3523_0375, FN3523_1181, FN3523_1792, FN3523_0157, FN3523_0156, FN3523_1166, FN3523_0490, FN3523_0489, FN3523_1534, FN3523_1798, FN3523_0895, FN3523_0491, FN3523_0492, FN3523_0493, FN3523_0709, FN3523_1510